One subsystem of outputB (diCenzo-GC/Tn-Core), a genome-scale metabolic model of an organism or community that the file does not name: 38 reactions and 26 genes.
The model file names no subsystems; reactions are grouped by the subsystem or pathway that their identifiers have in BiGG, VMH, KEGG or MetaCyc, so a group may be only a fragment of its pathway.

1. ATP:sulfate adenylyltransferase, EC 2.7.7.4
   H+ + ATP + Sulfate <-> PPi + APS  (cytosol)
   Genes: (smc00091) or (smc00090)

2. IMP 1,2-hydrolase (decyclizing), EC 2.1.2.3, 3.5.4.10
   H2O + IMP <-> FAICAR  (cytosol)
   Genes: smc04088 and smc04088

3. 10-Formyltetrahydrofolate:5'-phosphoribosyl-5-amino-4-, EC 2.1.2.3
   10-Formyltetrahydrofolate + AICAR <-> Tetrahydrofolate + FAICAR  (cytosol)
   Genes: smc04088 and smc04088

4. 10-Formyltetrahydrofolate:5'-phosphoribosylglycinamide, EC 2.1.2.2
   10-Formyltetrahydrofolate + GAR <-> H+ + Tetrahydrofolate + N-Formyl-GAR  (cytosol)
   Genes: smc00614

5. 5'-Phosphoribosylformylglycinamide:L-glutamine amido-ligase, EC 6.3.5.3
   ATP + H2O + L-Glutamine + N-Formyl-GAR -> H+ + ADP + Phosphate + L-Glutamate + 5'-Phosphoribosylformylglycinamidine  (cytosol)
   Genes: smc00494 and smc00488 and smc00493

6. 2-(Formamido)-N1-(5-phosphoribosyl)acetamidine cyclo-ligase, EC 6.3.3.1
   ATP + 5'-Phosphoribosylformylglycinamidine <-> H+ + ADP + Phosphate + AIR  (cytosol)
   Genes: smc00615

7. ATP:AMP phosphotransferase, EC 2.7.4.11, 2.7.4.3
   ATP + dAMP <-> ADP + dADP  (cytosol)
   Genes: smc01288

8. ATP:nucleoside-diphosphate phosphatransferase, EC 2.7.4.6
   ATP + dADP <-> ADP + dATP  (cytosol)
   Genes: smc00595

9. 2'-Deoxyadenosine 5'-monophosphate phosphohydrolase, EC 3.1.3.5
   H2O + dAMP <-> H+ + Phosphate + Deoxyadenosine  (cytosol)
   Genes: smc04018

10. 1-(5-Phosphoribosyl)-5-amino-4-carboxyimidazole:L-aspartate ligase, EC 6.3.2.6
   ATP + 5'-Phosphoribosyl-4-carboxy-5-aminoimidazole + L-Aspartate -> 2 H+ + ADP + Phosphate + SAICAR  (cytosol)
   Genes: smc00495

11. 1-(5'-Phosphoribosyl)-5-amino-4-(N-succinocarboxamide)-imidazole, EC 4.3.2.2
   SAICAR <-> Fumarate + AICAR  (cytosol)
   Genes: smc00508

12. N6-(1,2-Dicarboxyethyl)AMP AMP-lyase, EC 4.3.2.2
   Adenylosuccinate <-> Fumarate + AMP  (cytosol)
   Genes: smc00508

13. ATP:nucleoside-diphosphate phosphatransferase, EC 2.7.4.6
   ATP + IDP <-> ADP + ITP  (cytosol)
   Genes: smc00595

14. 5-Phosphoribosylamine:pyrophosphate phosphoribosyltransferase, EC 2.4.2.14
   H2O + L-Glutamine + PRPP -> PPi + L-Glutamate + 5-Phosphoribosylamine  (cytosol)
   Genes: smc00554

15. 5-Phospho-D-ribosylamine:glycine ligase (ADP-forming), EC 6.3.4.13
   Glycine + ATP + 5-Phosphoribosylamine -> H+ + ADP + Phosphate + GAR  (cytosol)
   Genes: smc00993

16. IMP:NAD+ oxidoreductase, EC 1.1.1.205
   H2O + NAD + IMP <-> H+ + NADH + XMP  (cytosol)
   Genes: smc00815

17. Xanthosine-5'-phosphate:L-glutamine amido-ligase (AMP-forming), EC 6.3.5.2
   ATP + H2O + L-Glutamine + XMP -> H+ + PPi + L-Glutamate + AMP + GMP  (cytosol)
   Genes: smc00394

18. ATP:(d)GMP phosphotransferase, EC 2.7.4.8
   ATP + GMP <-> ADP + GDP  (cytosol)
   Genes: smc00577 or smb21170

19. Guanosine 5'-monophosphate phosphohydrolase, EC 3.1.3.5
   H2O + GMP -> H+ + Phosphate + Guanosine  (cytosol)
   Genes: smc04018

20. Guanosine ribohydrolase, EC 3.2.2.1, 3.2.2.8
   H2O + Guanosine <-> Guanine + D-Ribose  (cytosol)
   Genes: smc03175

21. Adenosine ribohydrolase, EC 3.2.2.1, 3.2.2.7, 3.2.2.8
   H2O + Adenosine <-> Adenine + D-Ribose  (cytosol)
   Genes: smc03175

22. Inosine ribohydrolase, EC 3.2.2.1, 3.2.2.2, 3.2.2.8
   H2O + Inosine <-> D-Ribose + HYXN  (cytosol)
   Genes: smc03175

23. Xanthosine ribohydrolase, EC 3.2.2.1, 3.2.2.8
   H2O + Xanthosine <-> XAN + D-Ribose  (cytosol)
   Genes: smc03175

24. XMP:pyrophosphate phosphoribosyltransferase, EC 2.4.2.22, 2.4.2.8
   XAN + PRPP -> PPi + XMP  (cytosol)
   Genes: smc00945

25. Xanthosine 5'-phosphate phosphohydrolase, EC 3.1.3.5
   H2O + XMP -> H+ + Phosphate + Xanthosine  (cytosol)
   Genes: smc04018

26. AMP:pyrophosphate phosphoribosyltransferase, EC 2.4.2.7, 2.4.2.8
   Adenine + PRPP -> PPi + AMP  (cytosol)
   Genes: smc02698

27. GMP:pyrophosphate phosphoribosyltransferase, EC 2.4.2.22, 2.4.2.7, 2.4.2.8
   Guanine + PRPP -> PPi + GMP  (cytosol)
   Genes: smc00945

28. ATP:AMP phosphotransferase, EC 2.7.4.3
   ATP + AMP <-> 2 ADP  (cytosol)
   Genes: smc01288

29. 1-(5-Phospho-D-ribosyl)-5-amino-4-imidazolecarboxylate carboxy-lyase, EC 4.1.1.21
   H+ + 5'-Phosphoribosyl-4-carboxy-5-aminoimidazole -> CO2 + AIR  (cytosol)
   Genes: smc04002 or smc04001

30. IMP:L-aspartate ligase (GDP-forming), EC 6.3.4.4
   L-Aspartate + GTP + IMP -> 2 H+ + Phosphate + GDP + Adenylosuccinate  (cytosol)
   Genes: smc00643

31. 2'-Deoxyguanosine 5'-monophosphate phosphohydrolase, EC 3.1.3.5
   H2O + dGMP -> H+ + Phosphate + Deoxyguanosine  (cytosol)
   Genes: smc04018

32. ATP:(d)GMP phosphotransferase, EC 2.7.4.12, 2.7.4.8
   ATP + dGMP <-> ADP + dGDP  (cytosol)
   Genes: smc00577 or smb21170

33. ATP:nucleoside-diphosphate phosphatransferase, EC 2.7.4.6
   ATP + dGDP <-> ADP + dGTP  (cytosol)
   Genes: smc00595

34. Adenosine 5'-monophosphate phosphohydrolase, EC 3.1.3.5
   H2O + AMP -> H+ + Phosphate + Adenosine  (cytosol)
   Genes: smc04018

35. ATP:nucleoside-diphosphate phosphatransferase, EC 2.7.4.6
   ATP + GDP <-> ADP + GTP  (cytosol)
   Genes: smc00595

36. Inosine 5'-monophosphate phosphohydrolase, EC 3.1.3.5, 3.1.3.99
   H2O + IMP -> H+ + Phosphate + Inosine  (cytosol)
   Genes: smc04018

37. Ribonucleotide reductase: ADP, EC 1.17.4.1
   ADP + trdrd -> H2O + trdox + dADP  (cytosol)
   Genes: smc01237

38. Ribonucleotide reductase: GDP, EC 1.17.4.1
   trdrd + GDP -> H2O + trdox + dGDP  (cytosol)
   Genes: smc01237

Genes: smc00615, smc00091, smc00090, smc04088, smc00945, smc00595, smc01288, smc04018, smc00577, smb21170, smc00508, smc00495, smc00494, smc00488, smc00493, smc03175, smc00394, smc00554, smc00815, smc04002, smc04001, smc02698, smc00643, smc00614, smc00993, smc01237

Subsystem: Purine metabolism